47671.4 (emmamglass/ProbioticsAndWomensHealth): Pantothenate and CoA biosynthesis
Organism: Lautropia mirabilis
11 reactions and 13 genes.
The model file names no subsystems; reactions are grouped by the subsystem or pathway that their identifiers have in BiGG, VMH, KEGG or MetaCyc, so a group may be only a fragment of its pathway.
The model names genes by KEGG entries, such as lmir:NCTC12852_00397. These are probably homologs, not this organism's own genes.

1. ATP:pantothenate 4'-phosphotransferase (rxn02128_c), EC 2.7.1.33, 2.7.1.34
   Pantetheine + ATP <-> Phosphopantetheine + ADP + H+  (cytosol)
   Genes: lmir:NCTC12852_00397

2. Pantetheine-Phosphate Adenylyltransferase (rxn32643_c), EC 2.7.7.3
   ATP + Phosphopantetheine -> PPi + Dephospho-CoA  (cytosol)
   Genes: lmir:NCTC12852_00252

3. Dephospho-Coa Kinase (rxn33067_c), EC 2.7.1.24
   Dephospho-CoA + ATP -> ADP + CoA + H+  (cytosol)
   Genes: ntt:TAO_1727 or lmir:NCTC12852_00848

4. ATP:pantothenate 4'-phosphotransferase (rxn12510_c), EC 2.7.1.33
   PAN + ATP <-> 4-phosphopantothenate + ADP + H+  (cytosol)
   Genes: lmir:NCTC12852_00397

5. (R)-4'-Phosphopantothenate:L-Cysteine Ligase (rxn09177_c), EC 6.3.2.5
   4-phosphopantothenate + CTP + L-Cysteine -> PPi + CMP + 2 H+ + (R)-4'-Phosphopantothenoyl-L-cysteine  (cytosol)
   Genes: lmir:NCTC12852_02246

6. ATP:pantothenate 4'-phosphotransferase (rxn03047_c), EC 2.7.1.33
   N-Pantothenoylcysteine + ATP <-> (R)-4'-Phosphopantothenoyl-L-cysteine + ADP + H+  (cytosol)
   Genes: lmir:NCTC12852_00397

7. N-[(R)-4'-Phosphopantothenoyl]-L-cysteine carboxy-lyase (rxn02341_c), EC 4.1.1.36
   (R)-4'-Phosphopantothenoyl-L-cysteine + H+ -> CO2 + Phosphopantetheine  (cytosol)
   Genes: lmir:NCTC12852_02246

8. CoA:apo-[acyl-carrier-protein] pantetheinephosphotransferase (rxn06023_c), EC 2.7.8.-, 2.7.8.7
   apo-ACP + CoA <-> Adenosine 3-5-bisphosphate + ACP  (cytosol)
   Genes: ahm:TL08_17625 or lmir:NCTC12852_00042 or lmir:NCTC12852_01568 or nci:NCTC10296_00707

9. Acetolactate Synthase (rxn33164_c), EC 2.2.1.6
   2 Pyruvate + H+ -> ALCTT + CO2  (cytosol)
   Genes: lmir:NCTC12852_02133 or lmir:NCTC12852_02134

10. 2,3-Dihydroxy-3-Methylbutanoate:Nadp+ Oxidoreductase (Isomerizing) (rxn33637_c), EC 1.1.1.86
   NADPH + H+ + ALCTT <-> NADP + 2,3-Dihydroxy-isovalerate  (cytosol)
   Genes: lmir:NCTC12852_02132

11. 2,3-Dihydroxy-3-methylbutanoate hydro-lyase (rxn32553_c), EC 4.2.1.9
   2,3-Dihydroxy-isovalerate -> H2O + 3-Methyl-2-oxobutanoate  (cytosol)
   Genes: lmir:NCTC12852_01369

Genes: ntt:TAO_1727, lmir:NCTC12852_00848, lmir:NCTC12852_00397, ahm:TL08_17625, lmir:NCTC12852_00042, lmir:NCTC12852_01568, nci:NCTC10296_00707, lmir:NCTC12852_01369, lmir:NCTC12852_02246, lmir:NCTC12852_02133, lmir:NCTC12852_02134, lmir:NCTC12852_00252, lmir:NCTC12852_02132